One subsystem of KBase model GCF_000023285.1, a genome-scale metabolic model of Capnocytophaga ochracea DSM 7271: 11 reactions and 6 genes.
The model file names no subsystems; reactions are grouped by the subsystem or pathway that their identifiers have in BiGG, VMH, KEGG or MetaCyc, so a group may be only a fragment of its pathway.

1. [Acyl-carrier-protein] 4'-pantetheine-phosphohydrolase, EC 3.1.4.14
   H2O + ACP ⇌ 2 H+ + Phosphopantetheine + apo-ACP  (cytosol)
   Genes: COCH_RS00650

2. ATP:pantetheine-4'-phosphate adenylyltransferase, EC 2.7.7.3
   ATP + Phosphopantetheine ⇌ PPi + Dephospho-CoA  (cytosol)
   Genes: coaD [COCH_RS06865]

3. ATP:dephospho-CoA 3'-phosphotransferase, EC 2.7.1.24
   ATP + Dephospho-CoA → ADP + CoA + H+  (cytosol)
   Genes: coaE [COCH_RS07140]

4. ATP:pantothenate 4'-phosphotransferase, EC 2.7.1.33
   ATP + PAN ⇌ ADP + H+ + 4-phosphopantothenate  (cytosol)
   Genes: COCH_RS03930

5. (R)-4'-Phosphopantothenate:L-cysteine ligase, EC 6.3.2.5
   CTP + L-Cysteine + 4-phosphopantothenate → PPi + CMP + 2 H+ + (R)-4'-Phosphopantothenoyl-L-cysteine  (cytosol)
   Genes: coaBC [COCH_RS07530]

6. N-[(R)-4'-Phosphopantothenoyl]-L-cysteine carboxy-lyase, EC 4.1.1.36
   H+ + (R)-4'-Phosphopantothenoyl-L-cysteine → CO2 + Phosphopantetheine  (cytosol)
   Genes: coaBC [COCH_RS07530]

7. (R)-4'-Phosphopantothenate:L-cysteine ligase, EC 6.3.2.5, 6.3.2.51
   ATP + L-Cysteine + 4-phosphopantothenate → PPi + AMP + 2 H+ + (R)-4'-Phosphopantothenoyl-L-cysteine  (cytosol)
   Genes: coaBC [COCH_RS07530]

8. 2,3-Dihydroxy-3-methylbutanoate:NADP+ oxidoreductase (isomerizing), EC 1.1.1.86
   NADPH + H+ + ALCTT → NADP + 2,3-Dihydroxy-isovalerate  (cytosol)

9. 2,3-Dihydroxy-3-methylbutanoate hydro-lyase, EC 4.2.1.9
   2,3-Dihydroxy-isovalerate → H2O + 3-Methyl-2-oxobutanoate  (cytosol)

10. 5,10-Methylenetetrahydrofolate:3-methyl-2-oxobutanoate hydroxymethyltransferase, EC 2.1.2.11
   H2O + 3-Methyl-2-oxobutanoate + 5-10-Methylenetetrahydrofolate ⇌ Tetrahydrofolate + 2-Dehydropantoate  (cytosol)
   Genes: panB [COCH_RS07700]

11. (R)-Pantoate:NADP+ 2-oxidoreductase, EC 1.1.1.169
   NADPH + H+ + 2-Dehydropantoate → NADP + Pantoate  (cytosol)

Subsystem: Pantothenate and CoA biosynthesis